AGORA2 Methyloversatilis universalis Fam50001: Aminobenzoate degradation
Organism: Methyloversatilis universalis Fam50001
3 reactions and 6 genes.
Reactions are grouped by the subsystem they have in other AGORA2 strains.

1. 4 hydroxybenzoate carboxy lyase phenol forming (4HBZCL)
   4-hydroxybenzoate + proton <=> Carbon dioxide + Phenol  (cytoplasm)
   Genes: g.216519.CDS.1934 or g.216519.CDS.1418

2. 4-Nitrophenyl phosphate phosphohydrolase (4NTPPH2), EC 3.1.3.1, 3.1.3.2, 3.1.3.41
   4-nitrophenyl phosphate(2-) + Water => proton + hydrogenphosphate + 4-Hydroxynitrobenzene, p-Nitrophenol  (cytoplasm)
   Genes: g.216519.CDS.447 or g.216519.CDS.2733 or g.216519.CDS.2352

3. Acylamide aminohydrolase (BZAMAH), EC 3.5.1.4
   Benzamide + Water => benzoate + Ammonium  (cytoplasm)
   Genes: g.216519.CDS.2931

Genes: g.216519.CDS.1934, g.216519.CDS.1418, g.216519.CDS.447, g.216519.CDS.2733, g.216519.CDS.2352, g.216519.CDS.2931